Valine, leucine, and isoleucine metabolism in an organism or community that the file does not name
Subsystem of NT5040 (franciscozorrilla/melanie_screen_GEMs), a genome-scale metabolic model of an organism or community that the file does not name. It holds 15 reactions and 13 genes.
The model file names no subsystems; reactions are grouped by the subsystem or pathway that their identifiers have in BiGG, VMH, KEGG or MetaCyc, so a group may be only a fragment of its pathway.

- H+ + 2 Pyruvate -> (S)-2-Acetolactate + CO2 in the cytosol. Acetolactate synthase (EC 2.2.1.6), encoded by NZ_DS499538_1_12 or NZ_DS499538_1_13 or NZ_DS499539_1_33 or NZ_DS499548_1_28 or NZ_DS499548_1_29 or (NZ_DS499538_1_12 and NZ_DS499548_1_28) or (NZ_DS499538_1_13 and NZ_DS499539_1_33) or (NZ_DS499538_1_13 and NZ_DS499548_1_29).
- (R)-2,3-Dihydroxy-3-methylbutanoate + NADP+ <-> (S)-2-Acetolactate + H+ + NADPH in the cytosol. Ketol-acid reductoisomerase (2,3-dihydroxy-3-methylbutanoate) (EC 1.1.1.86), encoded by NZ_DS499548_1_30.
- (R)-2,3-Dihydroxy-3-methylbutanoate -> 3-Methyl-2-oxobutanoate + H2O in the cytosol. Dihydroxy-acid dehydratase (2,3-dihydroxy-3-methylbutanoate) (EC 4.2.1.9), encoded by NZ_DS499516_1_219.
- 3-Methyl-2-oxobutanoate + Acetyl-CoA + H2O -> 3-Carboxy-3-hydroxy-4-methylpentanoate + CoA + H+ in the cytosol. 2-isopropylmalate synthase (EC 2.3.3.13), encoded by NZ_DS499547_1_28.
- 2-Isopropylmaleate + H2O <-> 3-Carboxy-3-hydroxy-4-methylpentanoate in the cytosol. 2-isopropylmalate hydratase (EC 4.2.1.33), encoded by NZ_DS499538_1_11 and NZ_DS499538_1_9.
- 2-Oxoglutarate + L-Valine <-> 3-Methyl-2-oxobutanoate + L-Glutamate in the cytosol. Valine transaminase (EC 2.6.1.6), encoded by NZ_DS499545_1_27.
- 2-Oxoglutarate + L-Isoleucine <-> (S)-3-Methyl-2-oxopentanoate + L-Glutamate in the cytosol. Isoleucine transaminase (EC 2.6.1.42), encoded by NZ_DS499545_1_27.
- 2-Oxoglutarate + L-Leucine <-> 4-Methyl-2-oxopentanoate + L-Glutamate in the cytosol. Leucine transaminase (EC 2.6.1.67), encoded by NZ_DS499545_1_27.
- 3-Carboxy-2-hydroxy-4-methylpentanoate + NAD+ -> 3-Carboxy-4-methyl-2-oxopentanoate + H+ + NADH in the cytosol. 3-isopropylmalate dehydrogenase (EC 1.1.1.85), encoded by NZ_DS499538_1_7.
- 3-Carboxy-4-methyl-2-oxopentanoate + H+ -> 4-Methyl-2-oxopentanoate + CO2 in the cytosol. 2-Oxo-4-methyl-3-carboxypentanoate decarboxylation (EC 1.1.1.85), encoded by NZ_DS499538_1_7 (can also be spontaneous).
- 3-Carboxy-2-hydroxy-4-methylpentanoate <-> 2-Isopropylmaleate + H2O in the cytosol. 3-isopropylmalate dehydratase (EC 4.2.1.33), encoded by NZ_DS499538_1_11 and NZ_DS499538_1_9.
- L-Threonine -> 2-Oxobutanoate + Ammonium in the cytosol. L-threonine deaminase (EC 4.3.1.19), encoded by NZ_DS499536_1_2.
- 2-Oxobutanoate + H+ + Pyruvate -> (S)-2-Aceto-2-hydroxybutanoate + CO2 in the cytosol. 2-aceto-2-hydroxybutanoate synthase (EC 2.2.1.6), encoded by NZ_DS499538_1_12 or NZ_DS499538_1_13 or NZ_DS499539_1_33 or NZ_DS499548_1_29 or (NZ_DS499538_1_12 and NZ_DS499538_1_13) or (NZ_DS499538_1_12 and NZ_DS499548_1_28) or (NZ_DS499538_1_13 and NZ_DS499539_1_33) or (NZ_DS499538_1_13 and NZ_DS499548_1_29).
- (S)-2-Aceto-2-hydroxybutanoate + H+ + NADPH <-> (R)-2,3-Dihydroxy-3-methylpentanoate + NADP+ in the cytosol. Ketol-acid reductoisomerase (2-Acetolactate) (EC 1.1.1.86), encoded by NZ_DS499548_1_30.
- (R)-2,3-Dihydroxy-3-methylpentanoate -> (S)-3-Methyl-2-oxopentanoate + H2O in the cytosol. Dihydroxy-acid dehydratase (2,3-dihydroxy-3-methylpentanoate) (EC 4.2.1.9), encoded by NZ_DS499516_1_219.